P3_C8 (Mvgnu/glyclact): Alanine and Aspartate Metabolism
Organism: an organism or community that the file does not name
9 reactions and 16 genes.
The model file names no subsystems; reactions are grouped by the subsystem or pathway that their identifiers have in BiGG, VMH, KEGG or MetaCyc, so a group may be only a fragment of its pathway.

1. Alanine racemase, EC 5.1.1.1
   L-Alanine ⇌ D-Alanine  (cytosol)
   Genes: BCBOFKEN_00483 or BCBOFKEN_00742 or BCBOFKEN_05454 or BCBOFKEN_05857

2. L-alanine transaminase, EC 2.6.1.2
   2-Oxoglutarate + L-Alanine ⇌ L-Glutamate + Pyruvate  (cytosol)
   Genes: BCBOFKEN_02375

3. Aspartate transaminase, EC 2.6.1.1
   2-Oxoglutarate + L-Aspartate ⇌ L-Glutamate + Oxaloacetate  (cytosol)
   Genes: BCBOFKEN_01194

4. Aspartate racemase, EC 5.1.1.13
   D-Aspartate ⇌ L-Aspartate  (cytosol)
   Genes: BCBOFKEN_02321

5. Asparagine synthase (glutamine-hydrolysing), EC 6.3.5.4
   L-Aspartate + ATP + L-Glutamine + H2O → AMP + L-Asparagine + L-Glutamate + H+ + Diphosphate  (cytosol)
   Genes: BCBOFKEN_02294 or BCBOFKEN_03693 or BCBOFKEN_04223

6. L-asparaginase, EC 3.5.1.1, 3.5.1.38, 3.5.5.4
   L-Asparagine + H2O → L-Aspartate + Ammonium  (cytosol)
   Genes: BCBOFKEN_01245 or BCBOFKEN_01457

7. Asparagine synthetase, EC 6.3.1.1, 6.3.5.4
   L-Aspartate + ATP + Ammonium → AMP + L-Asparagine + H+ + Diphosphate  (cytosol)
   Genes: BCBOFKEN_00984

8. L-aspartate oxidase, EC 1.4.3.16, 1.4.3.2
   L-Aspartate + H2O + O2 → Hydrogen peroxide + Ammonium + Oxaloacetate  (cytosol)
   Genes: BCBOFKEN_00793 or BCBOFKEN_04720

9. L-aspartase, EC 4.3.1.1
   L-Aspartate → Fumarate + Ammonium  (cytosol)
   Genes: BCBOFKEN_00992

Genes: BCBOFKEN_00483, BCBOFKEN_00742, BCBOFKEN_05454, BCBOFKEN_05857, BCBOFKEN_02375, BCBOFKEN_01245, BCBOFKEN_01457, BCBOFKEN_02294, BCBOFKEN_03693, BCBOFKEN_04223, BCBOFKEN_00984, BCBOFKEN_00793, BCBOFKEN_04720, BCBOFKEN_02321, BCBOFKEN_00992, BCBOFKEN_01194